Cardiolipin Biosynthesis CL(a-13:0/i-16:0/i-19:0/25:0) (SMP0513813, PW540537)

Organism: Mus musculus
Category: Metabolite Pathway / Metabolic
Propagated by homology from PW456015

Reactions among these elements
1. Dihydroxyacetone phosphate + NADH => Glycerol 3-phosphate + NAD; enzyme: Glycerol-3-phosphate dehydrogenase [NAD(+)], cytoplasmic (Gpd1)
2. Anteisotridecanoyl-CoA + Glycerol 3-phosphate => Coenzyme A + LysoPA(a-13:0/0:0); enzyme: Glycerol-3-phosphate acyltransferase
3. LysoPA(a-13:0/0:0) + Isohexadecanoyl-CoA => PA(a-13:0/i-16:0) + Coenzyme A; enzyme: 1-Acyl-sn-glycerol-3-phosphate acyltransferase epsilon
4. Cytidine triphosphate + PA(a-13:0/i-16:0) => Pyrophosphate + CDP-DG(a-13:0/i-16:0); enzyme: Phosphatidate cytidylyltransferase 2
5. CDP-DG(a-13:0/i-16:0) + Glycerol 3-phosphate => PGP(a-13:0/i-16:0) + Cytidine monophosphate; enzyme: CDP-diacylglycerol--glycerol-3-phosphate 3-phosphatidyltransferase, mitochondrial

Proteins
Glycerol-3-phosphate dehydrogenase [NAD(+)], cytoplasmic (Gpd1, P13707); Glycerol-3-phosphate dehydrogenase [NAD(+)], cytoplasmic (Gpd1, Q5DTS5); 1-Acyl-sn-glycerol-3-phosphate acyltransferase epsilon (Agpat5, Q9D1E8); 1-acyl-sn-glycerol-3-phosphate acyltransferase epsilon (Agpat5, Q8CGN6); Phosphatidate cytidylyltransferase 2 (Cds2, Q99L43); Phosphatidate cytidylyltransferase 2 (Cds2, Q6NSU1); CDP-diacylglycerol--glycerol-3-phosphate 3-phosphatidyltransferase, mitochondrial (Pgs1, Q8BHF7); CDP-diacylglycerol--glycerol-3-phosphate 3-phosphatidyltransferase, mitochondrial (Pgs1, Q8R4R7); Phosphatidylglycerophosphatase and protein-tyrosine phosphatase 1 (Ptpmt1, Q66GT5); Phosphatidylglycerophosphatase and protein-tyrosine phosphatase 1 (Ptpmt1, Q9D622); Glycerol-3-phosphate acyltransferase; Cardiolipin synthase

Genes in the diagram
Gpam, Crls1

Metabolites
Anteisotridecanoyl-CoA; CDP-DG(a-13:0/i-16:0); Coenzyme A; Cytidine monophosphate; Cytidine triphosphate; Dihydroxyacetone phosphate; Glycerol 3-phosphate; Hydrogen Ion; Isohexadecanoyl-CoA; LysoPA(a-13:0/0:0); NAD; NADH; PA(a-13:0/i-16:0); PG(16:0/16:0); PGP(a-13:0/i-16:0); Phosphate; Pyrophosphate; Water

Description
Cardiolipin (CL) is an important component of the inner mitochondrial membrane where it constitutes about 20% of the total lipid composition. It is essential for the optimal function of numerous enzymes that are involved in mitochondrial energy metabolism (Wikipedia). Cardiolipin biosynthesis occurs mainly in the mitochondria, but there also exists an alternative synthesis route for CDP-diacylglycerol that takes place in the endoplasmic reticulum. This second route may supplement this pathway. All membrane-localized enzymes are coloured dark green in the image. First, dihydroxyacetone phosphate (or glycerone phosphate) from glycolysis is used by the cytosolic enzyme glycerol-3-phosphate dehydrogenase [NAD(+)] to synthesize sn-glycerol 3-phosphate. Second, the mitochondrial outer membrane enzyme glycerol-3-phosphate acyltransferase esterifies an acyl-group to the sn-1 position of sn-glycerol 3-phosphate to form 1-acyl-sn-glycerol 3-phosphate (lysophosphatidic acid or LPA). Third, the enzyme 1-acyl-sn-glycerol-3-phosphate acyltransferase converts LPA into phosphatidic acid (PA or 1,2-diacyl-sn-glycerol 3-phosphate) by esterifying an acyl-group to the sn-2 position of the glycerol backbone. PA is then transferred to the inner mitochondrial membrane to continue cardiolipin synthesis. Fourth, magnesium-dependent phosphatidate cytidylyltransferase catalyzes the conversion of PA into CDP-diacylglycerol. Fifth, CDP-diacylglycerol--glycerol-3-phosphate 3-phosphatidyltransferase synthesizes phosphatidylglycerophosphate (PGP). Sixth, phosphatidylglycerophosphatase and protein-tyrosine phosphatase dephosphorylates PGP to form phosphatidylglycerol (PG). Last, cardiolipin synthase catalyzes the synthesis of cardiolipin by transferring a phosphatidyl group from a second CDP-diacylglycerol to PG. It requires a divalent metal cation cofactor.

References
PMID 3027100, PMID 3755721, PMID 3015943, PMID 1721057, PMID 16682971, PMID 16141072